# Metabolic pathways - Spirillospora sp. NBC_01491 (part 1 of 8)
KEGG pathway spiq01100
Organism: Spirillospora sp. NBC_01491 (Prokaryotes > Bacteria > Actinomycetota > Spirillospora)
Projected from a reference pathway through KEGG orthologs, so not all of it need apply to this organism.
Class: Pathway map

## Citrate cycle (TCA cycle, Krebs cycle) (module M00009, complete in this genome)
Step 1: Acetyl-CoA + Oxaloacetate <=> Citrate. Citrate + CoA <=> Acetyl-CoA + H2O + Oxaloacetate (R00351, EC 2.3.3.1, 2.3.3.3). Catalysed by citrate synthase: OHA34_10370, OHA34_27805, OHA34_38045; citrate (Re)-synthase: OHA34_10375.
Step 2: Citrate <=> Isocitrate. Citrate <=> cis-Aconitate + H2O (R01325, EC 4.2.1.3). Catalysed by aconitate hydratase A / 2-methylisocitrate dehydratase: acnA (OHA34_11030). Then: Isocitrate <=> cis-Aconitate + H2O (R01900, EC 4.2.1.3). Catalysed by aconitate hydratase A / 2-methylisocitrate dehydratase: acnA. Alternatively: Citrate <=> Isocitrate (R01324, EC 4.2.1.3). Catalysed by aconitate hydratase A / 2-methylisocitrate dehydratase: acnA.
Step 3: Isocitrate <=> 2-Oxoglutarate. Isocitrate + NADP+ <=> Oxalosuccinate + NADPH + H+ (R01899, EC 1.1.1.42). Catalysed by isocitrate dehydrogenase: OHA34_19110. Then: Oxalosuccinate <=> 2-Oxoglutarate + CO2 (R00268, EC 1.1.1.42). Catalysed by isocitrate dehydrogenase: OHA34_19110. Alternatively: Isocitrate + NADP+ <=> 2-Oxoglutarate + CO2 + NADPH + H+ (R00267, EC 1.1.1.42). Catalysed by isocitrate dehydrogenase: OHA34_19110.
Step 4: 2-Oxoglutarate + Enzyme N6-(lipoyl)lysine => [Dihydrolipoyllysine-residue succinyltransferase] S-succinyldihydrolipoyllysine. 2-Oxoglutarate + Thiamin diphosphate <=> 3-Carboxy-1-hydroxypropyl-ThPP + CO2 (R00621, EC 1.2.4.2). Catalysed by multifunctional 2-oxoglutarate metabolism enzyme: OHA34_31675. Then: 3-Carboxy-1-hydroxypropyl-ThPP + Enzyme N6-(lipoyl)lysine <=> [Dihydrolipoyllysine-residue succinyltransferase] S-succinyldihydrolipoyllysine + Thiamin diphosphate (R03316, EC 1.2.4.2). Catalysed by multifunctional 2-oxoglutarate metabolism enzyme: OHA34_31675. Alternatively: 2-Oxoglutarate + Enzyme N6-(lipoyl)lysine <=> [Dihydrolipoyllysine-residue succinyltransferase] S-succinyldihydrolipoyllysine + CO2 (R01700, EC 1.2.4.2). Catalysed by multifunctional 2-oxoglutarate metabolism enzyme: OHA34_31675.
Step 5: [Dihydrolipoyllysine-residue succinyltransferase] S-succinyldihydrolipoyllysine => Succinyl-CoA + Enzyme N6-(dihydrolipoyl)lysine. Succinyl-CoA + Enzyme N6-(dihydrolipoyl)lysine <=> CoA + [Dihydrolipoyllysine-residue succinyltransferase] S-succinyldihydrolipoyllysine (R02570, EC 2.3.1.61). Catalysed by multifunctional 2-oxoglutarate metabolism enzyme: OHA34_31675.
Step 6: Enzyme N6-(dihydrolipoyl)lysine <=> Enzyme N6-(lipoyl)lysine. Enzyme N6-(dihydrolipoyl)lysine + NAD+ <=> Enzyme N6-(lipoyl)lysine + NADH + H+ (R07618, EC 1.8.1.4). Catalysed by dihydrolipoyl dehydrogenase: lpdA (OHA34_15755), lpdA (OHA34_35295).
Alternative to steps 4-5: 2-Oxoglutarate <=> Succinyl-CoA. 2 Reduced ferredoxin + Succinyl-CoA + CO2 + 2 H+ <=> 2 Oxidized ferredoxin + 2-Oxoglutarate + CoA (R01197, EC 1.2.7.11, 1.2.7.3). Catalysed by 2-oxoglutarate/2-oxoacid ferredoxin oxidoreductase subunit alpha: OHA34_20145; 2-oxoglutarate/2-oxoacid ferredoxin oxidoreductase subunit beta: OHA34_20150.
Step 7: Succinyl-CoA <=> Succinate. ATP + Succinate + CoA <=> ADP + Orthophosphate + Succinyl-CoA (R00405, EC 6.2.1.5). Catalysed by succinyl-CoA synthetase alpha subunit: sucD (OHA34_19160); succinyl-CoA synthetase beta subunit: sucC (OHA34_19165).
Step 8: Succinate <=> Fumarate. Quinone + Succinate <=> Hydroquinone + Fumarate (R02164, EC 1.3.5.1). Catalysed by succinate dehydrogenase flavoprotein subunit: OHA34_30240, OHA34_30280; succinate dehydrogenase iron-sulfur subunit: OHA34_30245, OHA34_30275; succinate dehydrogenase cytochrome b subunit: OHA34_30285.
Step 9: Fumarate <=> (S)-Malate. (S)-Malate <=> Fumarate + H2O (R01082, EC 4.2.1.2). Catalysed by fumarate hydratase, class I: OHA34_29910; fumarate hydratase, class II: OHA34_29900.
Step 10: (S)-Malate <=> Oxaloacetate. (S)-Malate + NAD+ <=> Oxaloacetate + NADH + H+ (R00342, EC 1.1.1.37). Catalysed by malate dehydrogenase: OHA34_19105.

## Pentose phosphate pathway (Pentose phosphate cycle) (module M00004, complete in this genome)
Step 1: beta-D-Glucose 6-phosphate <=> D-Glucono-1,5-lactone 6-phosphate. beta-D-Glucose 6-phosphate + NADP+ <=> D-Glucono-1,5-lactone 6-phosphate + NADPH + H+ (R02736, EC 1.1.1.363, 1.1.1.49). Catalysed by glucose-6-phosphate 1-dehydrogenase: zwf (OHA34_01380). Alternatively: beta-D-Glucose 6-phosphate + NAD+ <=> D-Glucono-1,5-lactone 6-phosphate + NADH + H+ (R10907, EC 1.1.1.363). Catalysed by glucose-6-phosphate 1-dehydrogenase: zwf.
Step 2: D-Glucono-1,5-lactone 6-phosphate <=> 6-Phospho-D-gluconate. D-Glucono-1,5-lactone 6-phosphate + H2O <=> 6-Phospho-D-gluconate (R02035, EC 3.1.1.31). Catalysed by 6-phosphogluconolactonase: pgl (OHA34_01370); 6-phosphogluconolactonase: OHA34_05000.
Step 3: 6-Phospho-D-gluconate <=> D-Ribulose 5-phosphate. 6-Phospho-D-gluconate + NADP+ <=> D-Ribulose 5-phosphate + CO2 + NADPH + H+ (R01528, EC 1.1.1.44). Catalysed by 6-phosphogluconate dehydrogenase: gnd (OHA34_23810), gndA (OHA34_37075). Alternatively: 6-Phospho-D-gluconate + NAD+ <=> D-Ribulose 5-phosphate + CO2 + NADH + H+ (R10221, EC 1.1.1.343). Catalysed by 6-phosphogluconate dehydrogenase: gnd, gndA.
Step 4: D-Ribulose 5-phosphate <=> D-Xylulose 5-phosphate (R01529, EC 5.1.3.1). Catalysed by ribulose-phosphate 3-epimerase: rpe (OHA34_35885).
Step 5: From the product of step 3: D-Ribulose 5-phosphate <=> D-Ribose 5-phosphate. D-Ribose 5-phosphate <=> D-Ribulose 5-phosphate (R01056, EC 5.3.1.6). Catalysed by ribose 5-phosphate isomerase B: OHA34_13355.
Step 6: D-Ribose 5-phosphate + D-Xylulose 5-phosphate <=> Sedoheptulose 7-phosphate + D-Glyceraldehyde 3-phosphate. Sedoheptulose 7-phosphate + D-Glyceraldehyde 3-phosphate <=> D-Ribose 5-phosphate + D-Xylulose 5-phosphate (R01641, EC 2.2.1.1). Catalysed by transketolase: tkt (OHA34_01405).
Step 7: Sedoheptulose 7-phosphate + D-Glyceraldehyde 3-phosphate <=> D-Erythrose 4-phosphate + D-Fructose 6-phosphate (R08575, EC 2.2.1.2). Catalysed by transaldolase: tal (OHA34_01400).
Step 8: D-Erythrose 4-phosphate + D-Xylulose 5-phosphate <=> D-Fructose 6-phosphate + D-Glyceraldehyde 3-phosphate. D-Fructose 6-phosphate + D-Glyceraldehyde 3-phosphate <=> D-Erythrose 4-phosphate + D-Xylulose 5-phosphate (R01067, EC 2.2.1.1). Catalysed by transketolase: tkt.
Step 9: D-Fructose 6-phosphate <=> alpha-D-Glucose 6-phosphate. alpha-D-Glucose 6-phosphate <=> D-Fructose 6-phosphate (R13199, EC 5.3.1.9). Catalysed by glucose-6-phosphate isomerase: OHA34_01385, OHA34_01390, OHA34_01395, pgi (OHA34_04970).
Step 10: alpha-D-Glucose 6-phosphate <=> beta-D-Glucose 6-phosphate (R02739, EC 5.3.1.9). Catalysed by glucose-6-phosphate isomerase: OHA34_01385, OHA34_01390, OHA34_01395, pgi.

## Valine/isoleucine biosynthesis, pyruvate => valine / 2-oxobutanoate => isoleucine (module M00019, complete in this genome)
Step 1: Pyruvate <=> (S)-2-Acetolactate. (S)-2-Acetolactate + CO2 <=> 2 Pyruvate (R00226, EC 2.2.1.6). Catalysed by acetolactate synthase I/II/III large subunit: OHA34_10645, OHA34_13590, OHA34_32525; acetolactate synthase I/III small subunit: ilvN (OHA34_32530).
Step 2: (S)-2-Acetolactate <=> 3-Hydroxy-3-methyl-2-oxobutanoic acid (R05071, EC 1.1.1.86). Catalysed by ketol-acid reductoisomerase: ilvC (OHA34_32535).
Step 3: 3-Hydroxy-3-methyl-2-oxobutanoic acid => (R)-2,3-Dihydroxy-3-methylbutanoate. (R)-2,3-Dihydroxy-3-methylbutanoate + NADP+ <=> 3-Hydroxy-3-methyl-2-oxobutanoic acid + NADPH + H+ (R04440, EC 1.1.1.86). Catalysed by ketol-acid reductoisomerase: ilvC.
Alternative to steps 2-3: (S)-2-Acetolactate => (R)-2,3-Dihydroxy-3-methylbutanoate. (R)-2,3-Dihydroxy-3-methylbutanoate + NADP+ <=> (S)-2-Acetolactate + NADPH + H+ (R04439, EC 1.1.1.86). Catalysed by ketol-acid reductoisomerase: ilvC.
Step 4: (R)-2,3-Dihydroxy-3-methylbutanoate <=> 3-Methyl-2-oxobutanoic acid. (R)-2,3-Dihydroxy-3-methylbutanoate <=> 3-Methyl-2-oxobutanoic acid + H2O (R04441, EC 4.2.1.9). Catalysed by dihydroxy-acid dehydratase: ilvD (OHA34_13415).
Step 5: 3-Methyl-2-oxobutanoic acid <=> L-Valine. L-Valine + 2-Oxoglutarate <=> 3-Methyl-2-oxobutanoic acid + L-Glutamate (R01214, EC 2.6.1.42). Catalysed by branched-chain amino acid aminotransferase: OHA34_08145, OHA34_32595.
Step 6: New starting compound: 2-Oxobutanoate <=> (S)-2-Aceto-2-hydroxybutanoate. Pyruvate + 2-Oxobutanoate <=> (S)-2-Aceto-2-hydroxybutanoate + CO2 (R08648, EC 2.2.1.6). Catalysed by acetolactate synthase I/II/III large subunit: OHA34_10645, OHA34_13590, OHA34_32525; acetolactate synthase I/III small subunit: ilvN.
Step 7: (S)-2-Aceto-2-hydroxybutanoate <=> (R)-3-Hydroxy-3-methyl-2-oxopentanoate (R05069, EC 1.1.1.86). Catalysed by ketol-acid reductoisomerase: ilvC.
Step 8: (R)-3-Hydroxy-3-methyl-2-oxopentanoate => (R)-2,3-Dihydroxy-3-methylpentanoate. (R)-2,3-Dihydroxy-3-methylpentanoate + NADP+ <=> (R)-3-Hydroxy-3-methyl-2-oxopentanoate + NADPH + H+ (R05068, EC 1.1.1.86). Catalysed by ketol-acid reductoisomerase: ilvC.
Step 9: (R)-2,3-Dihydroxy-3-methylpentanoate <=> (S)-3-Methyl-2-oxopentanoic acid. (R)-2,3-Dihydroxy-3-methylpentanoate <=> (S)-3-Methyl-2-oxopentanoic acid + H2O (R05070, EC 4.2.1.9). Catalysed by dihydroxy-acid dehydratase: ilvD.
Step 10: (S)-3-Methyl-2-oxopentanoic acid <=> L-Isoleucine. L-Isoleucine + 2-Oxoglutarate <=> (S)-3-Methyl-2-oxopentanoic acid + L-Glutamate (R02199, EC 2.6.1.42). Catalysed by branched-chain amino acid aminotransferase: OHA34_08145, OHA34_32595.

## De novo purine biosynthesis, PRPP + glutamine => IMP (module M00048, complete in this genome)
Step 1: 5-Phospho-alpha-D-ribose 1-diphosphate + L-Glutamine <=> 5-Phosphoribosylamine. 5-Phosphoribosylamine + Diphosphate + L-Glutamate <=> L-Glutamine + 5-Phospho-alpha-D-ribose 1-diphosphate + H2O (R01072, EC 2.4.2.14). Catalysed by amidophosphoribosyltransferase: purF (OHA34_21980).
Step 2: 5-Phosphoribosylamine <=> 5'-Phosphoribosylglycinamide. ATP + 5-Phosphoribosylamine + Glycine <=> ADP + Orthophosphate + 5'-Phosphoribosylglycinamide (R04144, EC 6.3.4.13). Catalysed by phosphoribosylamine---glycine ligase: purD (OHA34_22600).
Step 3: 5'-Phosphoribosylglycinamide <=> 5'-Phosphoribosyl-N-formylglycinamide. 10-Formyltetrahydrofolate + 5'-Phosphoribosylglycinamide <=> Tetrahydrofolate + 5'-Phosphoribosyl-N-formylglycinamide (R04325, EC 2.1.2.2). Catalysed by phosphoribosylglycinamide formyltransferase 1: purN (OHA34_19145).
Step 4: 5'-Phosphoribosyl-N-formylglycinamide <=> 2-(Formamido)-N1-(5'-phosphoribosyl)acetamidine. ATP + 5'-Phosphoribosyl-N-formylglycinamide + L-Glutamine + H2O <=> ADP + Orthophosphate + 2-(Formamido)-N1-(5'-phosphoribosyl)acetamidine + L-Glutamate (R04463, EC 6.3.5.3). Catalysed by phosphoribosylformylglycinamidine synthase subunit PurS: purS (OHA34_22055); phosphoribosylformylglycinamidine synthase subunit PurQ / glutaminase: purQ (OHA34_22045); phosphoribosylformylglycinamidine synthase subunit PurL: purL (OHA34_22040).
Step 5: 2-(Formamido)-N1-(5'-phosphoribosyl)acetamidine <=> Aminoimidazole ribotide. ATP + 2-(Formamido)-N1-(5'-phosphoribosyl)acetamidine <=> ADP + Orthophosphate + Aminoimidazole ribotide (R04208, EC 6.3.3.1). Catalysed by phosphoribosylformylglycinamidine cyclo-ligase: purM (OHA34_21975).
Step 6: Aminoimidazole ribotide <=> 5-Carboxyamino-1-(5-phospho-D-ribosyl)imidazole. ATP + Aminoimidazole ribotide + HCO3- <=> ADP + Orthophosphate + 5-Carboxyamino-1-(5-phospho-D-ribosyl)imidazole (R07404, EC 6.3.4.18). Catalysed by 5-(carboxyamino)imidazole ribonucleotide synthase: OHA34_18770.
Step 7: 5-Carboxyamino-1-(5-phospho-D-ribosyl)imidazole <=> 1-(5-Phospho-D-ribosyl)-5-amino-4-imidazolecarboxylate (R07405, EC 5.4.99.18). Catalysed by 5-(carboxyamino)imidazole ribonucleotide mutase: purE (OHA34_18765).
Step 8: 1-(5-Phospho-D-ribosyl)-5-amino-4-imidazolecarboxylate <=> 1-(5'-Phosphoribosyl)-5-amino-4-(N-succinocarboxamide)-imidazole. ATP + 1-(5-Phospho-D-ribosyl)-5-amino-4-imidazolecarboxylate + L-Aspartate <=> ADP + Orthophosphate + 1-(5'-Phosphoribosyl)-5-amino-4-(N-succinocarboxamide)-imidazole (R04591, EC 6.3.2.6). Catalysed by phosphoribosylaminoimidazole-succinocarboxamide synthase: OHA34_24965.
Step 9: 1-(5'-Phosphoribosyl)-5-amino-4-(N-succinocarboxamide)-imidazole <=> 1-(5'-Phosphoribosyl)-5-amino-4-imidazolecarboxamide. 1-(5'-Phosphoribosyl)-5-amino-4-(N-succinocarboxamide)-imidazole <=> Fumarate + 1-(5'-Phosphoribosyl)-5-amino-4-imidazolecarboxamide (R04559, EC 4.3.2.2). Catalysed by adenylosuccinate lyase: purB (OHA34_22605).
Step 10: 1-(5'-Phosphoribosyl)-5-amino-4-imidazolecarboxamide <=> 1-(5'-Phosphoribosyl)-5-formamido-4-imidazolecarboxamide. 10-Formyltetrahydrofolate + 1-(5'-Phosphoribosyl)-5-amino-4-imidazolecarboxamide <=> Tetrahydrofolate + 1-(5'-Phosphoribosyl)-5-formamido-4-imidazolecarboxamide (R04560, EC 2.1.2.3). Catalysed by phosphoribosylaminoimidazolecarboxamide formyltransferase / IMP cyclohydrolase: purH (OHA34_19140).
Step 11: 1-(5'-Phosphoribosyl)-5-formamido-4-imidazolecarboxamide <=> IMP. IMP + H2O <=> 1-(5'-Phosphoribosyl)-5-formamido-4-imidazolecarboxamide (R01127, EC 3.5.4.10). Catalysed by phosphoribosylaminoimidazolecarboxamide formyltransferase / IMP cyclohydrolase: purH.

## Glycolysis (Embden-Meyerhof pathway), glucose => pyruvate (module M00001, complete in this genome)
Step 1: alpha-D-Glucose <=> alpha-D-Glucose 6-phosphate. ATP + alpha-D-Glucose <=> ADP + alpha-D-Glucose 6-phosphate (R01786, EC 2.7.1.2). Catalysed by glucokinase: OHA34_15110, OHA34_29760, OHA34_35550. Alternatively: Polyphosphate + alpha-D-Glucose <=> Polyphosphate + alpha-D-Glucose 6-phosphate (R02189, EC 2.7.1.63). Catalysed by polyphosphate glucokinase: OHA34_08135.
Step 2: alpha-D-Glucose 6-phosphate <=> D-Fructose 6-phosphate. Reaction R13199 (OHA34_01385, OHA34_01390, OHA34_01395, pgi), as in step 9 of module M00004.
Step 3: D-Fructose 6-phosphate <=> D-Fructose 1,6-bisphosphate. ATP + D-Fructose 6-phosphate <=> ADP + D-Fructose 1,6-bisphosphate (R00756, EC 2.7.1.11). Catalysed by ATP-dependent phosphofructokinase / diphosphate-dependent phosphofructokinase: OHA34_35590.
Step 4: D-Fructose 1,6-bisphosphate <=> Glycerone phosphate + D-Glyceraldehyde 3-phosphate (R01068, EC 4.1.2.13). Catalysed by fructose-bisphosphate aldolase, class II: fbaA (OHA34_22570), OHA34_28910.
Step 5: Glycerone phosphate <=> D-Glyceraldehyde 3-phosphate. D-Glyceraldehyde 3-phosphate <=> Glycerone phosphate (R01015, EC 5.3.1.1). Catalysed by triosephosphate isomerase (TIM): tpiA (OHA34_01260).
Step 6: D-Glyceraldehyde 3-phosphate <=> 3-Phospho-D-glyceroyl phosphate. D-Glyceraldehyde 3-phosphate + Orthophosphate + NAD+ <=> 3-Phospho-D-glyceroyl phosphate + NADH + H+ (R01061, EC 1.2.1.12). Catalysed by glyceraldehyde 3-phosphate dehydrogenase (phosphorylating): gap (OHA34_01250).
Step 7: 3-Phospho-D-glyceroyl phosphate <=> 3-Phospho-D-glycerate. ATP + 3-Phospho-D-glycerate <=> ADP + 3-Phospho-D-glyceroyl phosphate (R01512, EC 2.7.2.3). Catalysed by phosphoglycerate kinase: OHA34_01255.
Step 8: 3-Phospho-D-glycerate <=> 2-Phospho-D-glycerate. 2-Phospho-D-glycerate <=> 3-Phospho-D-glycerate (R01518, EC 5.4.2.11). Catalysed by 2,3-bisphosphoglycerate-dependent phosphoglycerate mutase: OHA34_27390.
Step 9: 2-Phospho-D-glycerate <=> Phosphoenolpyruvate. 2-Phospho-D-glycerate <=> Phosphoenolpyruvate + H2O (R00658, EC 4.2.1.11). Catalysed by enolase 1/2/3: eno (OHA34_29655).
Step 10: Phosphoenolpyruvate <=> Pyruvate. ATP + Pyruvate <=> ADP + Phosphoenolpyruvate (R00200, EC 2.7.1.40). Catalysed by pyruvate kinase: pyk (OHA34_36700).

## Heme biosynthesis, plants and bacteria, glutamate => heme (module M00121, complete in this genome)
Step 1: L-Glutamate <=> L-Glutamyl-tRNA(Glu). tRNA(Glu) + L-Glutamate + ATP <=> L-Glutamyl-tRNA(Glu) + Diphosphate + AMP (R05578, EC 6.1.1.17). Catalysed by glutamyl-tRNA synthetase: gltX (OHA34_38370).
Step 2: L-Glutamyl-tRNA(Glu) <=> (S)-4-Amino-5-oxopentanoate. L-Glutamyl-tRNA(Glu) + NADPH + H+ <=> (S)-4-Amino-5-oxopentanoate + tRNA(Glu) + NADP+ (R04109, EC 1.2.1.70). Catalysed by glutamyl-tRNA reductase: hemA (OHA34_13175), OHA34_20470.
Step 3: (S)-4-Amino-5-oxopentanoate <=> 5-Aminolevulinate. 5-Aminolevulinate <=> (S)-4-Amino-5-oxopentanoate (R02272, EC 5.4.3.8). Catalysed by glutamate-1-semialdehyde 2,1-aminomutase: hemL (OHA34_20440).
Step 4: 5-Aminolevulinate <=> Porphobilinogen. 2 5-Aminolevulinate <=> Porphobilinogen + 2 H2O (R00036, EC 4.2.1.24). Catalysed by porphobilinogen synthase: hemB (OHA34_13185), hemB (OHA34_20455).
Step 5: Porphobilinogen <=> Hydroxymethylbilane. 4 Porphobilinogen + H2O <=> Hydroxymethylbilane + 4 Ammonia (R00084, EC 2.5.1.61). Catalysed by hydroxymethylbilane synthase: hemC (OHA34_13180), hemC (OHA34_20465), hemC (OHA34_26085).
Step 6: Hydroxymethylbilane <=> Uroporphyrinogen III. Hydroxymethylbilane <=> Uroporphyrinogen III + H2O (R03165, EC 4.2.1.75). Catalysed by uroporphyrinogen-III synthase: OHA34_04645; uroporphyrinogen III methyltransferase / synthase: OHA34_20460.
Step 7: Uroporphyrinogen III <=> Coproporphyrinogen III. Uroporphyrinogen III <=> Coproporphyrinogen III + 4 CO2 (R03197, EC 4.1.1.37). Catalysed by uroporphyrinogen decarboxylase: hemE (OHA34_10835), hemE (OHA34_13170).
Step 8: Coproporphyrinogen III <=> Protoporphyrinogen IX. Coproporphyrinogen III + Oxygen <=> Protoporphyrinogen IX + 2 CO2 + 2 H2O (R03220, EC 1.3.3.3). Catalysed by coproporphyrinogen III oxidase: hemF (OHA34_13165). Alternatively: Coproporphyrinogen III + 2 S-Adenosyl-L-methionine <=> Protoporphyrinogen IX + 2 CO2 + 2 L-Methionine + 2 5'-Deoxyadenosine (R06895, EC 1.3.98.3). Catalysed by oxygen-independent coproporphyrinogen III oxidase: OHA34_12300.
Step 9: Protoporphyrinogen IX <=> Protoporphyrin. Protoporphyrinogen IX + 3 Oxygen <=> Protoporphyrin + 3 Hydrogen peroxide (R03222, EC 1.3.3.4). Catalysed by protoporphyrinogen/coproporphyrinogen III oxidase: hemG (OHA34_10825), hemG (OHA34_13190).
Step 10: Protoporphyrin <=> Heme. Protoporphyrin + Fe2+ <=> Heme + 2 H+ (R00310, EC 4.98.1.1). Catalysed by protoporphyrin/coproporphyrin ferrochelatase: OHA34_11895.

## Lysine biosynthesis, succinyl-DAP pathway, aspartate => lysine (module M00016, complete in this genome)
Step 1: L-Aspartate <=> 4-Phospho-L-aspartate. ATP + L-Aspartate <=> ADP + 4-Phospho-L-aspartate (R00480, EC 2.7.2.4). Catalysed by aspartate kinase: OHA34_24265.
Step 2: 4-Phospho-L-aspartate <=> L-Aspartate 4-semialdehyde. L-Aspartate 4-semialdehyde + Orthophosphate + NADP+ <=> 4-Phospho-L-aspartate + NADPH + H+ (R02291, EC 1.2.1.11). Catalysed by aspartate-semialdehyde dehydrogenase: OHA34_25820.
Step 3: L-Aspartate 4-semialdehyde <=> (2S,4S)-4-Hydroxy-2,3,4,5-tetrahydrodipicolinate. L-Aspartate 4-semialdehyde + Pyruvate <=> (2S,4S)-4-Hydroxy-2,3,4,5-tetrahydrodipicolinate + H2O (R10147, EC 4.3.3.7). Catalysed by 4-hydroxy-tetrahydrodipicolinate synthase: OHA34_15175, dapA (OHA34_15275), dapA (OHA34_34045).
Step 4: (2S,4S)-4-Hydroxy-2,3,4,5-tetrahydrodipicolinate <=> 2,3,4,5-Tetrahydrodipicolinate. 2,3,4,5-Tetrahydrodipicolinate + NAD+ + H2O <=> (2S,4S)-4-Hydroxy-2,3,4,5-tetrahydrodipicolinate + NADH + H+ (R04198, EC 1.17.1.8). Catalysed by 4-hydroxy-tetrahydrodipicolinate reductase: dapB (OHA34_15270), dapB (OHA34_33955). Alternatively: 2,3,4,5-Tetrahydrodipicolinate + NADP+ + H2O <=> (2S,4S)-4-Hydroxy-2,3,4,5-tetrahydrodipicolinate + NADPH + H+ (R04199, EC 1.17.1.8). Catalysed by 4-hydroxy-tetrahydrodipicolinate reductase: dapB.
Step 5: 2,3,4,5-Tetrahydrodipicolinate <=> N-Succinyl-2-L-amino-6-oxoheptanedioate. Succinyl-CoA + 2,3,4,5-Tetrahydrodipicolinate + H2O <=> CoA + N-Succinyl-2-L-amino-6-oxoheptanedioate (R04365, EC 2.3.1.117). Catalysed by 2,3,4,5-tetrahydropyridine-2,6-dicarboxylate N-succinyltransferase: OHA34_30565.
Step 6: N-Succinyl-2-L-amino-6-oxoheptanedioate <=> N-Succinyl-LL-2,6-diaminoheptanedioate. N-Succinyl-LL-2,6-diaminoheptanedioate + 2-Oxoglutarate <=> N-Succinyl-2-L-amino-6-oxoheptanedioate + L-Glutamate (R04475, EC 2.6.1.17). Catalysed by acetylornithine/N-succinyldiaminopimelate aminotransferase: OHA34_00925; N-succinyldiaminopimelate aminotransferase: OHA34_36155.
Step 7: N-Succinyl-LL-2,6-diaminoheptanedioate <=> LL-2,6-Diaminoheptanedioate. N-Succinyl-LL-2,6-diaminoheptanedioate + H2O <=> Succinate + LL-2,6-Diaminoheptanedioate (R02734, EC 3.5.1.18). Catalysed by succinyl-diaminopimelate desuccinylase: dapE (OHA34_30575).
Step 8: LL-2,6-Diaminoheptanedioate <=> meso-2,6-Diaminoheptanedioate (R02735, EC 5.1.1.7). Catalysed by diaminopimelate epimerase: dapF (OHA34_34250).
Step 9: meso-2,6-Diaminoheptanedioate <=> L-Lysine. meso-2,6-Diaminoheptanedioate <=> L-Lysine + CO2 (R00451, EC 4.1.1.20). Catalysed by diaminopimelate decarboxylase: OHA34_06985, lysA (OHA34_11770), lysA (OHA34_16870), OHA34_30970.

## Riboflavin biosynthesis, plants and bacteria, GTP => riboflavin/FMN/FAD (module M00125, complete in this genome)
Step 1: GTP <=> 2,5-Diamino-6-(5-phospho-D-ribosylamino)pyrimidin-4(3H)-one. GTP + 4 H2O <=> Formate + 2,5-Diamino-6-(5-phospho-D-ribosylamino)pyrimidin-4(3H)-one + 2 Orthophosphate (R00425, EC 3.5.4.25). Catalysed by GTP cyclohydrolase II: OHA34_11305; 3,4-dihydroxy 2-butanone 4-phosphate synthase / GTP cyclohydrolase II: OHA34_35910.
Step 2: 2,5-Diamino-6-(5-phospho-D-ribosylamino)pyrimidin-4(3H)-one <=> 5-Amino-6-(5'-phosphoribosylamino)uracil. 2,5-Diamino-6-(5-phospho-D-ribosylamino)pyrimidin-4(3H)-one + H2O <=> 5-Amino-6-(5'-phosphoribosylamino)uracil + Ammonia (R03459, EC 3.5.4.26). Catalysed by diaminohydroxyphosphoribosylaminopyrimidine deaminase / 5-amino-6-(5-phosphoribosylamino)uracil reductase: OHA34_10205.
Step 3: 5-Amino-6-(5'-phosphoribosylamino)uracil <=> 5-Amino-6-(5'-phospho-D-ribitylamino)uracil. 5-Amino-6-(5'-phospho-D-ribitylamino)uracil + NADP+ <=> 5-Amino-6-(5'-phosphoribosylamino)uracil + NADPH + H+ (R03458, EC 1.1.1.193). Catalysed by diaminohydroxyphosphoribosylaminopyrimidine deaminase / 5-amino-6-(5-phosphoribosylamino)uracil reductase: OHA34_10205.
Step 4: 5-Amino-6-(5'-phospho-D-ribitylamino)uracil <=> 5-Amino-6-(1-D-ribitylamino)uracil. 5-Amino-6-(5'-phospho-D-ribitylamino)uracil + H2O <=> 5-Amino-6-(1-D-ribitylamino)uracil + Orthophosphate (R07280, EC 3.1.3.104). Catalysed by FMN hydrolase / 5-amino-6-(5-phospho-D-ribitylamino)uracil phosphatase: OHA34_18725.
Step 5: New starting compound: D-Ribulose 5-phosphate <=> L-3,4-Dihydroxybutan-2-one 4-phosphate. D-Ribulose 5-phosphate <=> L-3,4-Dihydroxybutan-2-one 4-phosphate + Formate (R07281, EC 4.1.99.12). Catalysed by 3,4-dihydroxy 2-butanone 4-phosphate synthase / GTP cyclohydrolase II: OHA34_35910.
Step 6: 5-Amino-6-(1-D-ribitylamino)uracil + L-3,4-Dihydroxybutan-2-one 4-phosphate <=> 6,7-Dimethyl-8-(D-ribityl)lumazine. 5-Amino-6-(1-D-ribitylamino)uracil + L-3,4-Dihydroxybutan-2-one 4-phosphate <=> 6,7-Dimethyl-8-(D-ribityl)lumazine + 2 H2O + Orthophosphate (R04457, EC 2.5.1.78). Catalysed by 6,7-dimethyl-8-ribityllumazine synthase: ribH (OHA34_35915).
Step 7: 6,7-Dimethyl-8-(D-ribityl)lumazine <=> Riboflavin. 2 6,7-Dimethyl-8-(D-ribityl)lumazine <=> Riboflavin + 5-Amino-6-(1-D-ribitylamino)uracil (R00066, EC 2.5.1.9). Catalysed by riboflavin synthase: OHA34_35900.
Step 8: Riboflavin <=> FMN. ATP + Riboflavin <=> ADP + FMN (R00549, EC 2.7.1.26). Catalysed by riboflavin kinase / FMN adenylyltransferase: OHA34_33930.
Step 9: FMN <=> FAD. ATP + FMN <=> Diphosphate + FAD (R00161, EC 2.7.7.2). Catalysed by riboflavin kinase / FMN adenylyltransferase: OHA34_33930.

## Gluconeogenesis, oxaloacetate => fructose-6P (module M00003, complete in this genome)
Step 1: Oxaloacetate <=> Phosphoenolpyruvate. GTP + Oxaloacetate <=> GDP + Phosphoenolpyruvate + CO2 (R00431, EC 4.1.1.32). Catalysed by phosphoenolpyruvate carboxykinase (GTP): OHA34_37040. Alternatively: ITP + Oxaloacetate <=> IDP + Phosphoenolpyruvate + CO2 (R00726, EC 4.1.1.32). Catalysed by phosphoenolpyruvate carboxykinase (GTP): OHA34_37040.
Step 2: Phosphoenolpyruvate <=> 2-Phospho-D-glycerate. Reaction R00658 (eno), as in step 9 of module M00001.
Step 3: 2-Phospho-D-glycerate <=> 3-Phospho-D-glycerate. Reaction R01518 (OHA34_27390), as in step 8 of module M00001.
Step 4: 3-Phospho-D-glycerate <=> 3-Phospho-D-glyceroyl phosphate. Reaction R01512 (OHA34_01255), as in step 7 of module M00001.
Step 5: 3-Phospho-D-glyceroyl phosphate <=> D-Glyceraldehyde 3-phosphate. Reaction R01061 (gap), as in step 6 of module M00001.
Step 6: D-Glyceraldehyde 3-phosphate <=> Glycerone phosphate. Reaction R01015 (tpiA), as in step 5 of module M00001.
Step 7: Glycerone phosphate + D-Glyceraldehyde 3-phosphate <=> D-Fructose 1,6-bisphosphate. Reaction R01068 (fbaA, OHA34_28910), as in step 4 of module M00001.
Step 8: D-Fructose 1,6-bisphosphate <=> D-Fructose 6-phosphate. D-Fructose 1,6-bisphosphate + H2O <=> D-Fructose 6-phosphate + Orthophosphate (R00762, EC 3.1.3.11). Catalysed by fructose-1,6-bisphosphatase II: glpX (OHA34_29940).

## C5 isoprenoid biosynthesis, non-mevalonate pathway (module M00096, complete in this genome)
Step 1: D-Glyceraldehyde 3-phosphate + Pyruvate <=> 1-Deoxy-D-xylulose 5-phosphate. Pyruvate + D-Glyceraldehyde 3-phosphate <=> 1-Deoxy-D-xylulose 5-phosphate + CO2 (R05636, EC 2.2.1.7). Catalysed by 1-deoxy-D-xylulose-5-phosphate synthase: dxs (OHA34_10950).
Step 2: 1-Deoxy-D-xylulose 5-phosphate <=> 2-C-Methyl-D-erythritol 4-phosphate. 2-C-Methyl-D-erythritol 4-phosphate + NADP+ <=> 1-Deoxy-D-xylulose 5-phosphate + NADPH + H+ (R05688, EC 1.1.1.267). Catalysed by 1-deoxy-D-xylulose-5-phosphate reductoisomerase: dxr (OHA34_33430).
Step 3: 2-C-Methyl-D-erythritol 4-phosphate <=> 4-(Cytidine 5'-diphospho)-2-C-methyl-D-erythritol. 2-C-Methyl-D-erythritol 4-phosphate + CTP <=> 4-(Cytidine 5'-diphospho)-2-C-methyl-D-erythritol + Diphosphate (R05633, EC 2.7.7.60). Catalysed by 2-C-methyl-D-erythritol 4-phosphate cytidylyltransferase: ispD (OHA34_18675).
Step 4: 4-(Cytidine 5'-diphospho)-2-C-methyl-D-erythritol <=> 2-Phospho-4-(cytidine 5'-diphospho)-2-C-methyl-D-erythritol. 4-(Cytidine 5'-diphospho)-2-C-methyl-D-erythritol + ATP <=> 2-Phospho-4-(cytidine 5'-diphospho)-2-C-methyl-D-erythritol + ADP (R05634, EC 2.7.1.148). Catalysed by 4-diphosphocytidyl-2-C-methyl-D-erythritol kinase: OHA34_29345.
Step 5: 2-Phospho-4-(cytidine 5'-diphospho)-2-C-methyl-D-erythritol <=> 2-C-Methyl-D-erythritol 2,4-cyclodiphosphate. 2-Phospho-4-(cytidine 5'-diphospho)-2-C-methyl-D-erythritol <=> 2-C-Methyl-D-erythritol 2,4-cyclodiphosphate + CMP (R05637, EC 4.6.1.12). Catalysed by 2-C-methyl-D-erythritol 2,4-cyclodiphosphate synthase: ispF (OHA34_27440).
Step 6: 2-C-Methyl-D-erythritol 2,4-cyclodiphosphate <=> 1-Hydroxy-2-methyl-2-butenyl 4-diphosphate. 2-C-Methyl-D-erythritol 2,4-cyclodiphosphate + 2 Reduced ferredoxin <=> 1-Hydroxy-2-methyl-2-butenyl 4-diphosphate + H2O + 2 Oxidized ferredoxin (R08689, EC 1.17.7.1). Catalysed by (E)-4-hydroxy-3-methylbut-2-enyl-diphosphate synthase: ispG (OHA34_33440). Alternatively: 1-Hydroxy-2-methyl-2-butenyl 4-diphosphate + H2O + Oxidized flavodoxin <=> 2-C-Methyl-D-erythritol 2,4-cyclodiphosphate + Reduced flavodoxin (R10859, EC 1.17.7.3). Catalysed by (E)-4-hydroxy-3-methylbut-2-enyl-diphosphate synthase: ispG.
Step 7: 1-Hydroxy-2-methyl-2-butenyl 4-diphosphate <=> Isopentenyl diphosphate. 1-Hydroxy-2-methyl-2-butenyl 4-diphosphate + 2 Reduced ferredoxin + 2 H+ <=> Isopentenyl diphosphate + 2 Oxidized ferredoxin + H2O (R05884, EC 1.17.7.4). Catalysed by 4-hydroxy-3-methylbut-2-en-1-yl diphosphate reductase: OHA34_29980.
Step 8: Isopentenyl diphosphate <=> Dimethylallyl diphosphate (R01123, EC 5.3.3.2). Catalysed by isopentenyl-diphosphate Delta-isomerase: idi (OHA34_10955).

## Heme biosynthesis, bacteria, glutamyl-tRNA => coproporphyrin III => heme (module M00926, complete in this genome)
Step 1: L-Glutamyl-tRNA(Glu) <=> (S)-4-Amino-5-oxopentanoate. Reaction R04109 (hemA, OHA34_20470), as in step 2 of module M00121.
Step 2: (S)-4-Amino-5-oxopentanoate <=> 5-Aminolevulinate. Reaction R02272 (hemL), as in step 3 of module M00121.
Step 3: 5-Aminolevulinate <=> Porphobilinogen. Reaction R00036 (hemB), as in step 4 of module M00121.
Step 4: Porphobilinogen <=> Hydroxymethylbilane. Reaction R00084 (hemC), as in step 5 of module M00121.
Step 5: Hydroxymethylbilane <=> Uroporphyrinogen III. Reaction R03165 (OHA34_04645, OHA34_20460), as in step 6 of module M00121.
Step 6: Uroporphyrinogen III <=> Coproporphyrinogen III. Reaction R03197 (hemE), as in step 7 of module M00121.
Step 7: Coproporphyrinogen III <=> Coproporphyrin III. Coproporphyrinogen III + 3 Oxygen <=> Coproporphyrin III + 3 Hydrogen peroxide (R04178, EC 1.3.3.15). Catalysed by protoporphyrinogen/coproporphyrinogen III oxidase: hemG.
Step 8: Coproporphyrin III <=> Fe-coproporphyrin III. Fe-coproporphyrin III + 2 H+ <=> Coproporphyrin III + Fe2+ (R11329, EC 4.99.1.9). Catalysed by protoporphyrin/coproporphyrin ferrochelatase: OHA34_11895.
Step 9: Fe-coproporphyrin III <=> Heme. Fe-coproporphyrin III + 2 Hydrogen peroxide <=> Heme + 2 CO2 + 4 H2O (R11522, EC 1.3.98.5). Catalysed by hydrogen peroxide-dependent heme synthase: OHA34_10820.

## Deoxyribonucleotide biosynthesis, ADP/GDP/CDP/UDP => dATP/dGTP/dCTP/dUTP (module M00053, complete in this genome)
Step 1: ADP <=> dADP. dADP + Thioredoxin disulfide + H2O <=> Thioredoxin + ADP (R02017, EC 1.17.4.1). Catalysed by ribonucleoside-diphosphate reductase alpha chain: OHA34_12640, OHA34_25110; ribonucleoside-diphosphate reductase beta chain: OHA34_25115.
Step 2: dADP <=> dATP. ATP + dADP <=> ADP + dATP (R01137, EC 2.7.4.6). Catalysed by nucleoside-diphosphate kinase: ndk (OHA34_12960).
Step 3: New starting compound: GDP <=> dGDP. dGDP + Thioredoxin disulfide + H2O <=> GDP + Thioredoxin (R02019, EC 1.17.4.1). Catalysed by ribonucleoside-diphosphate reductase alpha chain: OHA34_12640, OHA34_25110; ribonucleoside-diphosphate reductase beta chain: OHA34_25115.
Step 4: dGDP <=> dGTP. ATP + dGDP <=> ADP + dGTP (R01857, EC 2.7.4.6). Catalysed by nucleoside-diphosphate kinase: ndk.
Step 5: New starting compound: CDP <=> dCDP. dCDP + Thioredoxin disulfide + H2O <=> Thioredoxin + CDP (R02024, EC 1.17.4.1). Catalysed by ribonucleoside-diphosphate reductase alpha chain: OHA34_12640, OHA34_25110; ribonucleoside-diphosphate reductase beta chain: OHA34_25115.
Step 6: dCDP <=> dCTP. ATP + dCDP <=> ADP + dCTP (R02326, EC 2.7.4.6). Catalysed by nucleoside-diphosphate kinase: ndk.
Step 7: New starting compound: UDP <=> dUDP. dUDP + Thioredoxin disulfide + H2O <=> Thioredoxin + UDP (R02018, EC 1.17.4.1). Catalysed by ribonucleoside-diphosphate reductase alpha chain: OHA34_12640, OHA34_25110; ribonucleoside-diphosphate reductase beta chain: OHA34_25115.
Step 8: dUDP <=> dUTP. ATP + dUDP <=> ADP + dUTP (R02331, EC 2.7.4.6). Catalysed by nucleoside-diphosphate kinase: ndk.

## Siroheme biosynthesis, glutamyl-tRNA => siroheme (module M00846, complete in this genome)
Step 1: L-Glutamyl-tRNA(Glu) <=> (S)-4-Amino-5-oxopentanoate. Reaction R04109 (hemA, OHA34_20470), as in step 2 of module M00121.
Step 2: (S)-4-Amino-5-oxopentanoate <=> 5-Aminolevulinate. Reaction R02272 (hemL), as in step 3 of module M00121.
Step 3: 5-Aminolevulinate <=> Porphobilinogen. Reaction R00036 (hemB), as in step 4 of module M00121.
Step 4: Porphobilinogen <=> Hydroxymethylbilane. Reaction R00084 (hemC), as in step 5 of module M00121.
Step 5: Hydroxymethylbilane <=> Uroporphyrinogen III. Reaction R03165 (OHA34_04645, OHA34_20460), as in step 6 of module M00121.
Step 6: Uroporphyrinogen III <=> Precorrin 2. 2 S-Adenosyl-L-methionine + Uroporphyrinogen III <=> 2 S-Adenosyl-L-homocysteine + Precorrin 2 (R03194, EC 2.1.1.107). Catalysed by uroporphyrin-III C-methyltransferase / precorrin-2 dehydrogenase / sirohydrochlorin ferrochelatase: cobA (OHA34_13515); uroporphyrinogen III methyltransferase / synthase: OHA34_20460.
Step 7: Precorrin 2 <=> Sirohydrochlorin. Precorrin 2 + NAD+ <=> Sirohydrochlorin + NADH + H+ (R03947, EC 1.3.1.76). Catalysed by uroporphyrin-III C-methyltransferase / precorrin-2 dehydrogenase / sirohydrochlorin ferrochelatase: cobA.
Step 8: Sirohydrochlorin <=> Siroheme. Siroheme + 2 H+ <=> Fe2+ + Sirohydrochlorin (R02864, EC 4.99.1.4). Catalysed by uroporphyrin-III C-methyltransferase / precorrin-2 dehydrogenase / sirohydrochlorin ferrochelatase: cobA.

## NAD biosynthesis, aspartate => quinolinate => NAD (module M00115, complete in this genome)
Step 1: L-Aspartate <=> Iminoaspartate. L-Aspartate + Oxygen <=> Iminoaspartate + Hydrogen peroxide (R00481, EC 1.4.3.16). Catalysed by L-aspartate oxidase: OHA34_20700. Alternatively: L-Aspartate + NAD+ <=> Iminoaspartate + NADH + H+ (R07410, EC 1.4.1.21). Catalysed by aspartate dehydrogenase: OHA34_32855. Alternatively: L-Aspartate + NADP+ <=> Iminoaspartate + NADPH + H+ (R07407, EC 1.4.1.21). Catalysed by aspartate dehydrogenase: OHA34_32855.
Step 2: Iminoaspartate <=> Quinolinate. Quinolinate + 2 H2O + Orthophosphate <=> Iminoaspartate + Glycerone phosphate (R04292, EC 2.5.1.72). Catalysed by quinolinate synthase: nadA (OHA34_35370).
Step 3: Quinolinate <=> Nicotinate D-ribonucleotide. Nicotinate D-ribonucleotide + Diphosphate + CO2 <=> Quinolinate + 5-Phospho-alpha-D-ribose 1-diphosphate (R03348, EC 2.4.2.19). Catalysed by nicotinate-nucleotide pyrophosphorylase (carboxylating): nadC (OHA34_20695).
Step 4: Nicotinate D-ribonucleotide <=> Deamino-NAD+. ATP + Nicotinate D-ribonucleotide <=> Diphosphate + Deamino-NAD+ (R03005, EC 2.7.7.1, 2.7.7.18). Catalysed by nicotinate-nucleotide adenylyltransferase: nadD (OHA34_12875); HTH-type transcriptional regulator, transcriptional repressor of NAD biosynthesis genes: OHA34_11400.
